beta-Alanine metabolism in Nitrosospira multiformis (strain ATCC 25196 / NCIMB 11849)
Subsystem of Path2Models BMID000000140615, a genome-scale metabolic model of Nitrosospira multiformis (strain ATCC 25196 / NCIMB 11849). It holds 3 reactions and 3 genes.
The model assigns no subsystems; reactions are grouped by the KEGG pathway of their KEGG reaction, so a group may be only a fragment of its pathway. Arrows are two-way because the pipeline did not curate directions.

1. S-adenosylmethioninamine:spermidine 3-aminopropyltransferase, EC 2.5.1.16, 2.5.1.22
   H(+) + 5'-S-methyl-5'-thioadenosine + spermine(4+) ⇌ spermidine(3+) + S-adenosylmethioninaminium  (intracellular)
   Genes: Nmul_A0102
   KEGG R02869

2. Propanoyl-CoA:(acceptor) 2,3-oxidoreductase, EC 1.3.8.7, 1.3.99.3
   H(+) + propionyl-CoA(4-) + FAD ⇌ H(+) + FADH2 + acryloyl-CoA(4-)  (intracellular)
   Genes: Nmul_A0967
   KEGG R00924

3. (R)-Pantoate:beta-alanine ligase (AMP-forming), EC 6.3.2.1
   H(+) + diphosphate(3-) + AMP + (R)-pantothenate ⇌ beta-alanine zwitterion + ATP + (R)-pantoate  (intracellular)
   Genes: Nmul_A0878
   KEGG R02473

Genes: Nmul_A0102, Nmul_A0967, Nmul_A0878